Oscillatoria-nigro-viridis (paromita98/RECONSTRUCTION-OF-GENOME-SCALE-METABOLIC-MODEL): toluene degradation to benzoate
Organism: an organism or community that the file does not name
8 reactions and 5 genes.

1. 4-hydroxybenzaldehyde:NAD+ oxidoreductase, EC 1.2.1.28
   H2O + NAD + p-Hydroxybenzaldehyde <-> 2 H+ + NADH + 4-Hydroxybenzoate  (cytosol)
   Genes: NC_019729_1_3263747_3262245
   KEGG R01293; MetaNetX MNXR105209

2. Benzaldehyde:NAD+ oxidoreductase, EC 1.2.1.29
   H2O + NAD + Benzaldehyde <-> 2 H+ + NADH + Benzoate  (cytosol)
   Genes: NC_019729_1_3263756_3262269
   KEGG R01419, R01486; MetaNetX MNXR96365

3. Phenylethylalcohol:NAD+ oxidoreductase, EC 1.1.1.1
   NAD + 2-phenylethanol <-> H+ + NADH + alpha-Tolualdehyde  (cytosol)
   Genes: NC_019729_1_6436876_6439458
   KEGG R02611; MetaNetX MNXR95722

4. 4-Hydroxyphenylethanol:NAD+ oxidoreductase, EC 1.1.1.1
   NAD + Tyrosol <-> H+ + NADH + 4-Hydroxyphenylacetaldehyde  (cytosol)
   Genes: NC_019729_1_6436876_6439458
   KEGG R04304; MetaNetX MNXR108795

5. p-Methylbenzaldehyde:NADP+ oxidoreductase, EC 1.2.1.7
   H2O + NADP + p-Tolualdehyde <-> 2 H+ + NADPH + Toluate  (cytosol)
   Genes: NC_019729_1_153372_151996 or NC_019729_1_6496463_6495195
   KEGG R05289; MetaNetX MNXR109459

6. rxn03934, EC 1.2.1.7
   H2O + NADP + o-Tolualdehyde <-> 2 H+ + NADPH + o-Toluate  (cytosol)
   Genes: NC_019729_1_153372_151996 or NC_019729_1_6496463_6495195
   KEGG R05663; MetaNetX MNXR109745

7. rxn03935, EC 1.2.1.7
   H2O + NADP + m-Tolualdehyde <-> 2 H+ + NADPH + m-toluate  (cytosol)
   Genes: NC_019729_1_153372_151996 or NC_019729_1_6496463_6495195
   KEGG R05664; MetaNetX MNXR109746

8. 3-hydroxybenzaldehyde:NAD+ oxidoreductase, EC 1.2.1.28
   H2O + NAD + 3-Hydroxybenzaldehyde <-> 2 H+ + NADH + 3-Hydroxybenzoate  (cytosol)
   Genes: NC_019729_1_3263747_3262245
   KEGG R07667; MetaNetX MNXR111262